Pathway: Nucleotide metabolism - Mycobacterium kiyosense
KEGG pathway mky01232
Organism: Mycobacterium kiyosense (Prokaryotes > Bacteria > Actinomycetota > Mycobacterium)
Derived from the reference map by orthology, which does not show that the pathway is active here.
Only part of this genome's gene assignments is listed here.
Class: Pathway map

Deoxyribonucleotide biosynthesis, ADP/GDP/CDP/UDP => dATP/dGTP/dCTP/dUTP (module M00053, complete in this genome):
1) ADP => dADP. dADP + Thioredoxin disulfide + H2O <=> Thioredoxin + ADP (R02017, EC 1.17.4.1). Catalysed by ribonucleoside-diphosphate reductase alpha chain: IWGMT90018_17590; ribonucleoside-diphosphate reductase beta chain: nrdB (IWGMT90018_05060), nrdF2 (IWGMT90018_17650).
2) dADP <=> dATP. ATP + dADP <=> ADP + dATP (R01137, EC 2.7.4.6). Catalysed by nucleoside-diphosphate kinase: IWGMT90018_20370.
3) New starting compound: GDP => dGDP. dGDP + Thioredoxin disulfide + H2O <=> GDP + Thioredoxin (R02019, EC 1.17.4.1). Catalysed by ribonucleoside-diphosphate reductase alpha chain: IWGMT90018_17590; ribonucleoside-diphosphate reductase beta chain: nrdB, nrdF2.
4) dGDP <=> dGTP. ATP + dGDP <=> ADP + dGTP (R01857, EC 2.7.4.6). Catalysed by nucleoside-diphosphate kinase: IWGMT90018_20370.
5) New starting compound: CDP => dCDP. dCDP + Thioredoxin disulfide + H2O <=> Thioredoxin + CDP (R02024, EC 1.17.4.1). Catalysed by ribonucleoside-diphosphate reductase alpha chain: IWGMT90018_17590; ribonucleoside-diphosphate reductase beta chain: nrdB, nrdF2.
6) dCDP <=> dCTP. ATP + dCDP <=> ADP + dCTP (R02326, EC 2.7.4.6). Catalysed by nucleoside-diphosphate kinase: IWGMT90018_20370.
7) New starting compound: UDP <=> dUDP. dUDP + Thioredoxin disulfide + H2O <=> Thioredoxin + UDP (R02018, EC 1.17.4.1). Catalysed by ribonucleoside-diphosphate reductase alpha chain: IWGMT90018_17590; ribonucleoside-diphosphate reductase beta chain: nrdB, nrdF2.
8) dUDP <=> dUTP. ATP + dUDP <=> ADP + dUTP (R02331, EC 2.7.4.6). Catalysed by nucleoside-diphosphate kinase: IWGMT90018_20370.

Pyrimidine deoxyribonucleotide biosynthesis, UDP => dTTP (module M00938, complete in this genome):
1) UDP <=> dUDP. Reaction R02018 (IWGMT90018_17590, nrdB, nrdF2), as in step 7 of module M00053.
2) dUDP <=> dUTP. Reaction R02331 (IWGMT90018_20370), as in step 8 of module M00053.
3) dUTP => dUMP. dUTP + H2O <=> dUMP + Diphosphate (R02100, EC 3.6.1.23). Catalysed by dUTP diphosphatase: dut (IWGMT90018_38170).
4) dUMP => dTMP. dUMP + 5,10-Methylenetetrahydrofolate <=> Dihydrofolate + dTMP (R02101, EC 2.1.1.45). Catalysed by thymidylate synthase: IWGMT90018_38750. Alternatively: 5,10-Methylenetetrahydrofolate + dUMP + NADPH + H+ <=> Tetrahydrofolate + dTMP + NADP+ (R06613, EC 2.1.1.148). Catalysed by thymidylate synthase (FAD): thyX (IWGMT90018_38690).
5) dTMP => dTDP. ATP + dTMP <=> ADP + dTDP (R02094, EC 2.7.4.9). Catalysed by dTMP kinase: tmk (IWGMT90018_13350), IWGMT90018_14250.
6) dTDP <=> dTTP. ATP + dTDP <=> ADP + dTTP (R02093, EC 2.7.4.6). Catalysed by nucleoside-diphosphate kinase: IWGMT90018_20370.

Guanine ribonucleotide biosynthesis, IMP => GDP,GTP (module M00050, complete in this genome):
1) IMP => Xanthosine 5'-phosphate. IMP + NAD+ + H2O <=> Xanthosine 5'-phosphate + NADH + H+ (R01130, EC 1.1.1.205). Catalysed by IMP dehydrogenase: IWGMT90018_11470, guaB3 (IWGMT90018_11490).
2) Xanthosine 5'-phosphate => GMP. ATP + Xanthosine 5'-phosphate + Ammonia <=> AMP + Diphosphate + GMP (R01230, EC 6.3.5.2). Catalysed by GMP synthase (glutamine-hydrolysing): IWGMT90018_11640. Alternatively: ATP + Xanthosine 5'-phosphate + L-Glutamine + H2O <=> AMP + Diphosphate + GMP + L-Glutamate (R01231, EC 6.3.5.2). Catalysed by GMP synthase (glutamine-hydrolysing): IWGMT90018_11640.
3) GMP <=> GDP. ATP + GMP <=> ADP + GDP (R00332, EC 2.7.4.8). Catalysed by guanylate kinase: gmk (IWGMT90018_35820).
4) GDP <=> GTP. ATP + GDP <=> ADP + GTP (R00330, EC 2.7.4.6). Catalysed by nucleoside-diphosphate kinase: IWGMT90018_20370.

Pyrimidine ribonucleotide biosynthesis, UMP => UDP/UTP,CDP/CTP (module M00052, complete in this genome):
1) UMP <=> UDP. ATP + UMP <=> ADP + UDP (R00158, EC 2.7.4.22). Catalysed by uridylate kinase: pyrH (IWGMT90018_39930).
2) UDP <=> UTP. ATP + UDP <=> ADP + UTP (R00156, EC 2.7.4.6). Catalysed by nucleoside-diphosphate kinase: IWGMT90018_20370.
3) UTP => CTP. ATP + UTP + Ammonia <=> ADP + Orthophosphate + CTP (R00571, EC 6.3.4.2). Catalysed by CTP synthase: pyrG (IWGMT90018_32060). Alternatively: ATP + UTP + L-Glutamine + H2O <=> ADP + Orthophosphate + CTP + L-Glutamate (R00573, EC 6.3.4.2). Catalysed by CTP synthase: pyrG.
4) CTP <=> CDP. ATP + CDP <=> ADP + CTP (R00570, EC 2.7.4.6). Catalysed by nucleoside-diphosphate kinase: IWGMT90018_20370.

Adenine ribonucleotide biosynthesis, IMP => ADP,ATP (module M00049, complete in this genome):
1) IMP => N6-(1,2-Dicarboxyethyl)-AMP. GTP + IMP + L-Aspartate <=> GDP + Orthophosphate + N6-(1,2-Dicarboxyethyl)-AMP (R01135, EC 6.3.4.4). Catalysed by adenylosuccinate synthase: purA (IWGMT90018_06840).
2) N6-(1,2-Dicarboxyethyl)-AMP => AMP. N6-(1,2-Dicarboxyethyl)-AMP <=> Fumarate + AMP (R01083, EC 4.3.2.2). Catalysed by adenylosuccinate lyase: purB (IWGMT90018_55920).
3) AMP <=> ADP. ATP + AMP <=> 2 ADP (R00127, EC 2.7.4.3). Catalysed by adenylate kinase: adk (IWGMT90018_10680).
4) ADP <=> ATP. ATP + NDP <=> ADP + Nucleoside triphosphate (R00331, EC 2.7.4.6). Catalysed by nucleoside-diphosphate kinase: IWGMT90018_20370.

Further reactions:
* Adenosine => Inosine. Adenosine + H2O <=> Inosine + Ammonia (R01560, EC 3.5.4.4). Catalysed by adenosine deaminase: add (IWGMT90018_12560); purine-nucleoside/S-methyl-5'-thioadenosine phosphorylase / adenosine deaminase: IWGMT90018_25340.
* Inosine <=> Hypoxanthine. Inosine + Orthophosphate <=> Hypoxanthine + alpha-D-Ribose 1-phosphate (R01863, EC 2.4.2.1). Catalysed by purine-nucleoside phosphorylase: punA (IWGMT90018_12640); purine-nucleoside/S-methyl-5'-thioadenosine phosphorylase / adenosine deaminase: IWGMT90018_25340.
* Guanosine <=> Guanine. Guanosine + Orthophosphate <=> Guanine + alpha-D-Ribose 1-phosphate (R02147, EC 2.4.2.1). Catalysed by purine-nucleoside phosphorylase: punA; purine-nucleoside/S-methyl-5'-thioadenosine phosphorylase / adenosine deaminase: IWGMT90018_25340.
* Adenine <=> AMP. AMP + Diphosphate <=> Adenine + 5-Phospho-alpha-D-ribose 1-diphosphate (R00190, EC 2.4.2.7). Catalysed by adenine phosphoribosyltransferase: apt (IWGMT90018_36630).
* Hypoxanthine => IMP. IMP + Diphosphate <=> Hypoxanthine + 5-Phospho-alpha-D-ribose 1-diphosphate (R01132, EC 2.4.2.8). Catalysed by hypoxanthine phosphoribosyltransferase: hpt (IWGMT90018_58160).
* GMP => IMP. IMP + Ammonia + NADP+ <=> GMP + NADPH + H+ (R01134, EC 1.7.1.7). Catalysed by GMP reductase: guaB1 (IWGMT90018_30090).
* Deoxyguanosine <=> Guanine. Deoxyguanosine + Orthophosphate <=> Guanine + 2-Deoxy-D-ribose 1-phosphate (R01969, EC 2.4.2.1). Catalysed by purine-nucleoside phosphorylase: punA.
* Guanine => GMP. GMP + Diphosphate <=> Guanine + 5-Phospho-alpha-D-ribose 1-diphosphate (R01229, EC 2.4.2.8). Catalysed by hypoxanthine phosphoribosyltransferase: hpt.
* dGMP <=> dGDP. ATP + dGMP <=> ADP + dGDP (R02090, EC 2.7.4.8). Catalysed by guanylate kinase: gmk.
* Uracil => UMP. UMP + Diphosphate <=> Uracil + 5-Phospho-alpha-D-ribose 1-diphosphate (R00966, EC 2.4.2.9). Catalysed by uracil phosphoribosyltransferase: upp (IWGMT90018_12620); pyrimidine operon attenuation protein / uracil phosphoribosyltransferase: pyrR (IWGMT90018_35900).
* CMP <=> CDP. ATP + CMP <=> ADP + CDP (R00512, EC 2.7.4.25). Catalysed by CMP/dCMP kinase: cmk (IWGMT90018_31970).
* Cytidine => Uridine. Cytidine + H2O <=> Uridine + Ammonia (R01878, EC 3.5.4.5). Catalysed by cytidine deaminase: cdd (IWGMT90018_12510).
* dUMP => dUDP. ATP + dUMP <=> ADP + dUDP (R02098, EC 2.7.4.9). Catalysed by dTMP kinase: tmk, IWGMT90018_14250.
* dCMP <=> dCDP. ATP + dCMP <=> ADP + dCDP (R01665, EC 2.7.4.25). Catalysed by CMP/dCMP kinase: cmk.
* Deoxycytidine => Deoxyuridine. Deoxycytidine + H2O <=> Deoxyuridine + Ammonia (R02485, EC 3.5.4.5). Catalysed by cytidine deaminase: cdd.
* dCTP => dUTP. dCTP + H2O <=> dUTP + Ammonia (R02325, EC 3.5.4.13). Catalysed by dCTP deaminase: dcd (IWGMT90018_06120).
* dTTP => dTMP. dTTP + H2O <=> dTMP + Diphosphate (R11323, EC 3.6.1.9). Catalysed by nucleoside triphosphate diphosphatase: mazG (IWGMT90018_51320).
* Inosine => Hypoxanthine. Inosine + H2O <=> Hypoxanthine + D-Ribose (R01770, EC 3.2.2.1). Catalysed by purine nucleosidase: iunH (IWGMT90018_11720).
* Adenosine <=> AMP. ATP + Adenosine <=> ADP + AMP (R00185, EC 2.7.1.20). Catalysed by adenosine kinase: IWGMT90018_24840.
* Adenosine => Adenine. Adenosine + H2O <=> Adenine + D-Ribose (R01245, EC 3.2.2.1). Catalysed by purine nucleosidase: iunH.
* Adenosine <=> Adenine. Adenosine + Orthophosphate <=> Adenine + alpha-D-Ribose 1-phosphate (R01561, EC 2.4.2.1). Catalysed by purine-nucleoside phosphorylase: punA; purine-nucleoside/S-methyl-5'-thioadenosine phosphorylase / adenosine deaminase: IWGMT90018_25340.
* Xanthine => Xanthosine 5'-phosphate. Xanthosine 5'-phosphate + Diphosphate <=> Xanthine + 5-Phospho-alpha-D-ribose 1-diphosphate (R02142, EC 2.4.2.8). Catalysed by hypoxanthine phosphoribosyltransferase: hpt.
* Xanthosine => Xanthine. Xanthosine + H2O <=> Xanthine + D-Ribose (R02143, EC 3.2.2.1). Catalysed by purine nucleosidase: iunH.
* Xanthosine <=> Xanthine. Xanthosine + Orthophosphate <=> Xanthine + alpha-D-Ribose 1-phosphate (R02297, EC 2.4.2.1). Catalysed by purine-nucleoside phosphorylase: punA.
* ATP => AMP. ATP + H2O <=> AMP + Diphosphate (R00087, EC 3.6.1.9). Catalysed by nucleoside triphosphate diphosphatase: mazG.
* GTP => GMP. GTP + H2O <=> GMP + Diphosphate (R00426, EC 3.6.1.9). Catalysed by nucleoside triphosphate diphosphatase: mazG.
* UTP => UMP. UTP + H2O <=> UMP + Diphosphate (R00662, EC 3.6.1.9). Catalysed by nucleoside triphosphate diphosphatase: mazG.
* CTP => CMP. CTP + H2O <=> CMP + Diphosphate (R00515, EC 3.6.1.9). Catalysed by nucleoside triphosphate diphosphatase: mazG.
* Guanosine => Guanine. Guanosine + H2O <=> Guanine + D-Ribose (R01677, EC 3.2.2.1). Catalysed by purine nucleosidase: iunH.
* XTP => Xanthosine 5'-phosphate. XTP + H2O <=> Xanthosine 5'-phosphate + Diphosphate (R02720, EC 3.6.1.66). Catalysed by XTP/dITP diphosphohydrolase: IWGMT90018_42360.
* dIDP <=> dITP. ATP + dIDP <=> ADP + dITP (R03530, EC 2.7.4.6). Catalysed by nucleoside-diphosphate kinase: IWGMT90018_20370.
* dITP => 2'-Deoxyinosine 5'-phosphate. dITP + H2O <=> 2'-Deoxyinosine 5'-phosphate + Diphosphate (R03531, EC 3.6.1.66). Catalysed by XTP/dITP diphosphohydrolase: IWGMT90018_42360.
* Deoxyinosine <=> Hypoxanthine. Deoxyinosine + Orthophosphate <=> Hypoxanthine + 2-Deoxy-D-ribose 1-phosphate (R02748, EC 2.4.2.1). Catalysed by purine-nucleoside phosphorylase: punA.
* IDP <=> ITP. ATP + IDP <=> ADP + ITP (R00722, EC 2.7.4.6). Catalysed by nucleoside-diphosphate kinase: IWGMT90018_20370.
* dAMP <=> dADP. ATP + dAMP <=> ADP + dADP (R01547, EC 2.7.4.3). Catalysed by adenylate kinase: adk.
* Deoxyadenosine => Deoxyinosine. Deoxyadenosine + H2O <=> Deoxyinosine + Ammonia (R02556, EC 3.5.4.4). Catalysed by adenosine deaminase: add.
* Deoxyadenosine <=> Adenine. Deoxyadenosine + Orthophosphate <=> Adenine + 2-Deoxy-D-ribose 1-phosphate (R02557, EC 2.4.2.1). Catalysed by purine-nucleoside phosphorylase: punA.

Modules complete in this genome:
* Adenine ribonucleotide biosynthesis, IMP => ADP,ATP (M00049)
* Guanine ribonucleotide biosynthesis, IMP => GDP,GTP (M00050)
* Pyrimidine ribonucleotide biosynthesis, UMP => UDP/UTP,CDP/CTP (M00052)
* Deoxyribonucleotide biosynthesis, ADP/GDP/CDP/UDP => dATP/dGTP/dCTP/dUTP (M00053)
* Pyrimidine deoxyribonucleotide biosynthesis, UDP => dTTP (M00938)
